UDP-N-acetyl-D-glucosamine biosynthesis II in an organism or community that the file does not name
Subsystem of filtered-Reactions.tbl (DriesClose/Validation-PaRMMoSaHN), a genome-scale metabolic model of an organism or community that the file does not name. It holds 12 reactions and 6 genes.

reaction | equation | compartment | EC | gene rule | PMID
rxn00216_c0: ATP:D-glucose 6-phosphotransferase | D-Glucose + ATP -> H+ + ADP + D-glucose-6-phosphate | cytosol | 2.7.1.1, 2.7.1.2 | MAHDIM_11645 | -
rxn00558_c0: D-glucose-6-phosphate aldose-ketose-isomerase | D-glucose-6-phosphate <-> D-fructose-6-phosphate | cytosol | 5.3.1.9 | MAHDIM_12300 | -
rxn00555_c0: L-glutamine:D-fructose-6-phosphate isomerase (deaminating) | L-Glutamine + D-fructose-6-phosphate <-> L-Glutamate + D-Glucosamine phosphate | cytosol | 2.6.1.16, 5.3.1.19 | MAHDIM_06085 | -
rxn15064_c0: L-glutamine:D-fructose-6-phosphate isomerase (deaminating) | L-Glutamine + 6-O-phosphonato-beta-D-fructofuranose <-> L-Glutamate + D-Glucosamine phosphate | cytosol | 2.6.1.16, 5.3.1.19 | MAHDIM_06085 | -
rxn01483_c0: Acetyl-CoA:D-glucosamine-6-phosphate N-acetyltransferase | Acetyl-CoA + D-Glucosamine phosphate -> H+ + CoA + N-Acetyl-D-glucosamine 6-phosphate | cytosol | 2.3.1.4 | MAHDIM_00875 | -
rxn01505_c0: N-Acetyl-D-glucosamine 1-phosphate 1,6-phosphomutase | N-Acetyl-D-glucosamine 6-phosphate <-> N-Acetyl-D-glucosamine1-phosphate | cytosol | 5.4.2.3, 2.7.5.2 | MAHDIM_02760 | -
rxn00293_c0: UTP:N-acetyl-alpha-D-glucosamine-1-phosphate uridylyltransferase | UTP + N-Acetyl-D-glucosamine1-phosphate <-> PPi + UDP-N-acetylglucosamine | cytosol | 2.7.7.23 | MAHDIM_10935 | -
rxn02380_c0: beta-D-Glucose 6-phosphate ketol-isomerase | beta-D-Glucose 6-phosphate <-> D-fructose-6-phosphate | cytosol | 5.3.1.9 | MAHDIM_12300 | -
rxn01977_c0: alpha-D-Glucose 6-phosphate ketol-isomerase | D-glucose-6-phosphate <-> beta-D-Glucose 6-phosphate | cytosol | 5.3.1.9 | MAHDIM_12300 | -
rxn01169_c0: ATP:beta-D-glucose 6-phosphotransferase | beta-D-Glucose + ATP -> H+ + ADP + beta-D-Glucose 6-phosphate | cytosol | 2.7.1.1, 2.7.1.2 | MAHDIM_11645 | -
rxn15249_c0: ATP:alpha-D-glucose 6-phosphotransferase | ATP + ALPHA-D-GLUCOSE -> H+ + ADP + 6-O-phosphonato-alpha-D-glucopyranose | cytosol | 2.7.1.1, 2.7.1.2 | MAHDIM_11645 | -
rxn15364_c0: alpha-D-Glucose 6-phosphate ketol-isomerase | 6-O-phosphonato-alpha-D-glucopyranose <-> 6-O-phosphonato-beta-D-fructofuranose | cytosol | 5.3.1.9 | MAHDIM_12300 | -